benzoate biosynthesis II (CoA-independent, non-beta-oxidative) in an organism or community that the file does not name
Subsystem of MAG1 (Sahak212/metabolic_models), a genome-scale metabolic model of an organism or community that the file does not name. It holds 6 reactions and 1 gene.

- H2O + NAD + p-Hydroxybenzaldehyde ⇌ 2 H+ + NADH + 4-Hydroxybenzoate in the cytosol. 4-hydroxybenzaldehyde:NAD+ oxidoreductase (EC 1.2.1.28), encoded by gnl_Prokka_MAG1_2_1930216_1931697.
- H2O + NAD + Benzaldehyde ⇌ 2 H+ + NADH + Benzoate in the cytosol. Benzaldehyde:NAD+ oxidoreductase (EC 1.2.1.28), encoded by gnl_Prokka_MAG1_2_1930216_1931697.
- H2O + NADP + p-Tolualdehyde ⇌ 2 H+ + NADPH + Toluate in the cytosol. p-Methylbenzaldehyde:NADP+ oxidoreductase (EC 1.2.1.28), encoded by gnl_Prokka_MAG1_2_1930216_1931697.
- H2O + NADP + o-Tolualdehyde ⇌ 2 H+ + NADPH + o-Toluate in the cytosol. rxn03934 (EC 1.2.1.28), encoded by gnl_Prokka_MAG1_2_1930216_1931697.
- H2O + NADP + m-Tolualdehyde ⇌ 2 H+ + NADPH + m-toluate in the cytosol. rxn03935 (EC 1.2.1.28), encoded by gnl_Prokka_MAG1_2_1930216_1931697.
- H2O + NAD + 3-Hydroxybenzaldehyde ⇌ 2 H+ + NADH + 3-Hydroxybenzoate in the cytosol. 3-hydroxybenzaldehyde:NAD+ oxidoreductase (EC 1.2.1.28), encoded by gnl_Prokka_MAG1_2_1930216_1931697.